# Degradation of aromatic compounds - Paraprevotella clara
KEGG pathway pclr01220
Organism: Paraprevotella clara (Prokaryotes > Bacteria > Bacteroidota > Paraprevotella)
Genes are placed on KEGG's reference pathway by orthology. The organism may not use every step.
Class: Pathway map

Microorganisms are known to be capable of degrading diverse chemical substances including man-made chemicals in the environment that are mostly aromatic compounds. This diagram illustrates combination patterns of reaction modules for biodegradation of aromatic compounds, consisting of three main types of ring dihydroxylation modules, followed by meta- or ortho-cleavage modules, together with an optional preprocessing module for converting methyl group to carboxyl group on the aromatic ring.

## Reactions
- 2-Carboxy-2,5-dihydro-5-oxofuran-2-acetate => 2-Oxo-2,3-dihydrofuran-5-acetate. 2-Carboxy-2,5-dihydro-5-oxofuran-2-acetate <=> 2-Oxo-2,3-dihydrofuran-5-acetate + CO2 (R03470, EC 4.1.1.44). Catalysed by 4-carboxymuconolactone decarboxylase: PC1C4_28220.
